Oxidative Phosphorylation in an organism or community that the file does not name
Subsystem of iECSP_1301 (pascalaldo/bigg_models_data), a genome-scale metabolic model of an organism or community that the file does not name. It holds 51 reactions and 90 genes.

1. ATP synthase (four protons for one ATP) (periplasm), EC 3.6.3.14
   4 H+ [periplasm] + ADP [cytosol] + Phosphate [cytosol] <-> ATP [cytosol] + H2O [cytosol] + 3 H+ [cytosol]
   Genes: ((ECSP_4786 and ECSP_4787 and ECSP_4788) and (ECSP_4781 and ECSP_4782 and ECSP_4783 and ECSP_4784 and ECSP_4785) and ECSP_4789) or ((ECSP_4786 and ECSP_4787 and ECSP_4788) and (ECSP_4781 and ECSP_4782 and ECSP_4783 and ECSP_4784 and ECSP_4785))

2. gamma-butyrobetainyl-CoA: carnitine CoA transferase, EC 2.8.3.21
   L-Carnitine + gamma-butyrobetainyl-CoA <-> L-Carnitinyl-CoA + gamma-butyrobetaine  (cytosol)
   Genes: ECSP_0041

3. carnitine-CoA racemase, EC 5.1.1
   L-Carnitinyl-CoA <-> D-carnitinyl-CoA  (cytosol)
   Genes: ECSP_0039

4. crotonobetainyl-CoA: carnitine CoA transferase, EC 2.8.3.21
   crotonobetainyl-CoA + L-Carnitine <-> L-Carnitinyl-CoA + crotonobetaine  (cytosol)
   Genes: ECSP_0041

5. Carnityl-CoA dehydratse, EC 4.2.1.149
   L-Carnitinyl-CoA <-> crotonobetainyl-CoA + H2O  (cytosol)
   Genes: ECSP_0039

6. Crotonobetaine-CoA Ligase
   CoA + ATP + crotonobetaine -> ADP + crotonobetainyl-CoA + Phosphate  (cytosol)
   Genes: ECSP_0040

7. Carnitine-CoA Ligase
   CoA + ATP + L-Carnitine -> ADP + L-Carnitinyl-CoA + Phosphate  (cytosol)
   Genes: ECSP_0040

8. D-Carnitine-CoA Ligase
   CoA + ATP + D-Carnitine -> D-carnitinyl-CoA + ADP + Phosphate  (cytosol)
   Genes: ECSP_0040

9. cytochrome oxidase bd (ubiquinol-8: 2 protons) (periplasm)
   Ubiquinol-8 [cytosol] + 2 H+ [cytosol] + 0.5 O2 [cytosol] -> 2 H+ [periplasm] + H2O [cytosol] + Ubiquinone-8 [cytosol]
   Genes: (ECSP_1146 and ECSP_1147) or (ECSP_0786 and ECSP_0787)

10. cytochrome oxidase bo3 (ubiquinol-8: 4 protons) (periplasm)
   0.5 O2 [cytosol] + Ubiquinol-8 [cytosol] + 4 H+ [cytosol] -> 4 H+ [periplasm] + H2O [cytosol] + Ubiquinone-8 [cytosol]
   Genes: ECSP_0497 and ECSP_0498 and ECSP_0499 and ECSP_0500

11. formate dehydrogenase (quinone-8) (periplasm)
   Ubiquinone-8 [cytosol] + 2 H+ [cytosol] + Formate [periplasm] -> H+ [periplasm] + Ubiquinol-8 [cytosol] + CO2 [periplasm]
   Genes: (ECSP_4950 and ECSP_4951 and fdnG) or (fdnG and ECSP_1959 and ECSP_1960)

12. glycerol-3-phosphate dehydrogenase (ubiquinone-8)
   Glycerol 3-phosphate + Ubiquinone-8 -> Ubiquinol-8 + Dihydroxyacetone phosphate  (cytosol)
   Genes: (ECSP_3116 and ECSP_3117 and ECSP_3118) or ECSP_4378

13. Glucose dehydrogenase (ubiquinone-8 as acceptor) (periplasm)
   Ubiquinone-8 [cytosol] + D-Glucose [periplasm] + H2O [periplasm] -> H+ [periplasm] + D-Gluconate [periplasm] + Ubiquinol-8 [cytosol]
   Genes: ECSP_0125 or ECSP_0937

14. hydrogenase (ubiquinone-8: 2 protons) (periplasm)
   Ubiquinone-8 [cytosol] + 2 H+ [cytosol] + H2 [cytosol] -> 2 H+ [periplasm] + Ubiquinol-8 [cytosol]
   Genes: (ECSP_1140 and ECSP_1141 and ECSP_1142) or (ECSP_3973 and ECSP_3974 and ECSP_3975 and ECSP_3976) or (ECSP_3667 and ECSP_3668 and ECSP_3426 and ECSP_3670 and ECSP_3671 and ECSP_3672)

15. L-Lactate dehydrogenase (ubiquinone)
   L-Lactate + Ubiquinone-8 -> Ubiquinol-8 + Pyruvate  (cytosol)
   Genes: ECSP_4602 or (ECSP_0353 and ECSP_0354 and ECSP_0355)

16. pyruvate oxidase
   H2O + Ubiquinone-8 + Pyruvate -> Ubiquinol-8 + CO2 + Acetate  (cytosol)
   Genes: ECSP_0976

17. D-lactate dehydrogenase
   D-Lactate + Ubiquinone-8 -> Ubiquinol-8 + Pyruvate  (cytosol)
   Genes: ECSP_3005

18. NADH dehydrogenase (ubiquinone-8 & 3 protons) (periplasm), EC 1.6.5.3
   4 H+ [cytosol] + Ubiquinone-8 [cytosol] + NADH [cytosol] -> 3 H+ [periplasm] + Ubiquinol-8 [cytosol] + NAD+ [cytosol]
   Genes: ECSP_3150 and ECSP_3151 and ECSP_3152 and ECSP_3153 and ECSP_3154 and ECSP_3155 and ECSP_3156 and ECSP_3157 and ECSP_3158 and ECSP_3159 and ECSP_3160 and ECSP_3161 and ECSP_3162

19. NADH dehydrogenase (ubiquinone-8 )
   Ubiquinone-8 + H+ + NADH -> Ubiquinol-8 + NAD+  (cytosol)
   Genes: ECSP_1411

20. NADPH Quinone Reductase (Ubiquinone-8)
   Ubiquinone-8 + H+ + NADPH -> Ubiquinol-8 + NADP+  (cytosol)
   Genes: ECSP_4001

21. NAD transhydrogenase, EC 1.6.1.1, 1.6.1.2, 1.6.1.3
   NAD+ + NADPH -> NADP+ + NADH  (cytosol)
   Genes: ECSP_5031 or (ECSP_2166 and ECSP_2167)

22. Nitrate reductase (Ubiquinol-8) (periplasm)
   Ubiquinol-8 [cytosol] + Nitrate [cytosol] + 2 H+ [cytosol] -> 2 H+ [periplasm] + H2O [cytosol] + Ubiquinone-8 [cytosol] + Nitrite [cytosol]
   Genes: (ECSP_1949 and ECSP_1950 and ECSP_1618 and ECSP_1617) or (ECSP_1617 and ECSP_1618 and ECSP_1619 and ECSP_1620)

23. nitrite Reductase (NADH), EC 1.7.1.15, 1.7.1.4
   5 H+ + Nitrite + 3 NADH -> 2 H2O + Ammonium + 3 NAD+  (cytosol)
   Genes: ECSP_4323 and ECSP_4324

24. polyphosphate kinase
   ATP + Diphosphate <-> ADP + Inorganic triphosphate  (cytosol)
   Genes: ECSP_3440

25. polyphosphate kinase
   ATP + Phosphate <-> ADP + Diphosphate  (cytosol)
   Genes: ECSP_3440

26. quinol monooxygenase (Ubiquinol-8)
   Ubiquinol-8 + 2 O2 -> 2 Superoxide anion + Ubiquinone-8 + 2 H+  (cytosol)
   Genes: ECSP_4002

27. succinate dehydrogenase (irreversible)
   Ubiquinone-8 + Succinate -> Ubiquinol-8 + Fumarate  (cytosol)
   Genes: ECSP_0763 and ECSP_0764 and ECSP_0765 and ECSP_0766

28. NAD(P) transhydrogenase (periplasm), EC 1.6.1.1
   2 H+ [periplasm] + NADP+ [cytosol] + NADH [cytosol] -> NADPH [cytosol] + 2 H+ [cytosol] + NAD+ [cytosol]
   Genes: ECSP_2166 and ECSP_2167

29. thioredoxin reductase (NADPH), EC 1.6.4.5, 1.8.1.9
   H+ + Oxidized thioredoxin + NADPH -> NADP+ + Reduced thioredoxin  (cytosol)
   Genes: (ECSP_4829 and ECSP_0993) or (ECSP_0993 and ECSP_3529)

30. cytochrome oxidase bd (menaquinol-8: 2 protons) (periplasm)
   Menaquinol 8 [cytosol] + 0.5 O2 [cytosol] + 2 H+ [cytosol] -> 2 H+ [periplasm] + H2O [cytosol] + Menaquinone 8 [cytosol]
   Genes: ECSP_1146 and ECSP_1147

31. Formate Dehydrogenase (menaquinone-8) (periplasm)
   2 H+ [cytosol] + Formate [periplasm] + Menaquinone 8 [cytosol] -> H+ [periplasm] + Menaquinol 8 [cytosol] + CO2 [periplasm]
   Genes: (fdnG and ECSP_1959 and ECSP_1960) or (ECSP_4950 and ECSP_4951 and fdnG)

32. Dimethyl sulfoxide reductase (Menaquinol 8)
   Menaquinol 8 + Dimethyl sulfoxide -> H2O + Dimethyl sulfide + Menaquinone 8  (cytosol)
   Genes: ECSP_0999 and ECSP_1000 and ECSP_1001

33. glycerol-3-phosphate dehydrogenase (menaquinone-8)
   Glycerol 3-phosphate + Menaquinone 8 -> Menaquinol 8 + Dihydroxyacetone phosphate  (cytosol)
   Genes: ECSP_3116 and ECSP_3117 and ECSP_3118

34. Nitrate reductase (Menaquinol-8) (periplasm)
   Menaquinol 8 [cytosol] + Nitrate [cytosol] + 2 H+ [cytosol] -> 2 H+ [periplasm] + H2O [cytosol] + Nitrite [cytosol] + Menaquinone 8 [cytosol]
   Genes: (ECSP_1949 and ECSP_1950 and ECSP_1618 and ECSP_1617) or (ECSP_1617 and ECSP_1618 and ECSP_1619 and ECSP_1620)

35. Hydrogenase (menaquinone8: 2 protons) (periplasm)
   2 H+ [cytosol] + H2 [cytosol] + Menaquinone 8 [cytosol] -> 2 H+ [periplasm] + Menaquinol 8 [cytosol]
   Genes: (ECSP_1140 and ECSP_1141 and ECSP_1142) or (ECSP_3973 and ECSP_3974 and ECSP_3975 and ECSP_3976)

36. quinol monooxygenase (menaquinol 8)
   Menaquinol 8 + 2 O2 -> 2 Superoxide anion + 2 H+ + Menaquinone 8  (cytosol)
   Genes: ECSP_4002

37. L-Lactate dehydrogenase (menaquinone)
   L-Lactate + Menaquinone 8 -> Menaquinol 8 + Pyruvate  (cytosol)
   Genes: ECSP_4602 or (ECSP_0353 and ECSP_0354 and ECSP_0355)

38. Trimethylamine N-oxide reductase (menaquinol 8)
   Menaquinol 8 + Trimethylamine N-oxide + H+ -> trimethylamine + H2O + Menaquinone 8  (cytosol)
   Genes: ECSP_0999 and ECSP_1000 and ECSP_1001

39. NADH dehydrogenase (menaquinone-8 & 0 protons)
   Menaquinone 8 + H+ + NADH -> Menaquinol 8 + NAD+  (cytosol)
   Genes: ECSP_1411

40. Trimethylamine N-oxide reductase (menaquinol 8) (periplasm)
   H+ [periplasm] + Menaquinol 8 [cytosol] + Trimethylamine N-oxide [periplasm] -> trimethylamine [periplasm] + H2O [periplasm] + Menaquinone 8 [cytosol]
   Genes: ECSP_1165 and ECSP_1166

41. NADH dehydrogenase (menaquinone-8 & 3 protons) (periplasm), EC 1.6.5.3
   4 H+ [cytosol] + NADH [cytosol] + Menaquinone 8 [cytosol] -> 3 H+ [periplasm] + Menaquinol 8 [cytosol] + NAD+ [cytosol]
   Genes: ECSP_3150 and ECSP_3151 and ECSP_3152 and ECSP_3153 and ECSP_3154 and ECSP_3155 and ECSP_3156 and ECSP_3157 and ECSP_3158 and ECSP_3159 and ECSP_3160 and ECSP_3161 and ECSP_3162

42. Dimethyl sulfoxide reductase (Menaquinol 8) (periplasm)
   Menaquinol 8 [cytosol] + Dimethyl sulfoxide [periplasm] -> H2O [periplasm] + Menaquinone 8 [cytosol] + Dimethyl sulfide [periplasm]

43. NADPH Quinone Reductase (Menaquinone-8)
   Menaquinone 8 + H+ + NADPH -> NADP+ + Menaquinol 8  (cytosol)
   Genes: ECSP_4001

44. Dimethyl sulfoxide reductase (Demethylmenaquinol 8)
   2-Demethylmenaquinol 8 + Dimethyl sulfoxide -> 2-Demethylmenaquinone 8 + H2O + Dimethyl sulfide  (cytosol)
   Genes: ECSP_0999 and ECSP_1000 and ECSP_1001

45. glycerol-3-phosphate dehydrogenase (demethylmenaquinone-8), EC 1.1.99.5
   Glycerol 3-phosphate + 2-Demethylmenaquinone 8 -> Dihydroxyacetone phosphate + 2-Demethylmenaquinol 8  (cytosol)
   Genes: ECSP_3116 and ECSP_3117 and ECSP_3118

46. Trimethylamine N-oxide reductase (demethylmenaquinol 8)
   Trimethylamine N-oxide + 2-Demethylmenaquinol 8 + H+ -> 2-Demethylmenaquinone 8 + trimethylamine + H2O  (cytosol)
   Genes: ECSP_0999 and ECSP_1000 and ECSP_1001

47. Hydrogenase (Demethylmenaquinone-8: 2 protons) (periplasm), EC 1.18.99.1
   2 H+ [cytosol] + H2 [cytosol] + 2-Demethylmenaquinone 8 [cytosol] -> 2 H+ [periplasm] + 2-Demethylmenaquinol 8 [cytosol]
   Genes: (ECSP_1140 and ECSP_1141 and ECSP_1142) or (ECSP_3973 and ECSP_3974 and ECSP_3975 and ECSP_3976)

48. Trimethylamine N-oxide reductase (demethylmenaquinol 8) (periplasm)
   H+ [periplasm] + 2-Demethylmenaquinol 8 [cytosol] + Trimethylamine N-oxide [periplasm] -> 2-Demethylmenaquinone 8 [cytosol] + trimethylamine [periplasm] + H2O [periplasm]
   Genes: ECSP_1165 and ECSP_1166

49. NADH dehydrogenase (demethylmenaquinone-8 & 3 protons) (periplasm), EC 1.6.5.3
   4 H+ [cytosol] + NADH [cytosol] + 2-Demethylmenaquinone 8 [cytosol] -> 3 H+ [periplasm] + 2-Demethylmenaquinol 8 [cytosol] + NAD+ [cytosol]
   Genes: ECSP_3150 and ECSP_3151 and ECSP_3152 and ECSP_3153 and ECSP_3154 and ECSP_3155 and ECSP_3156 and ECSP_3157 and ECSP_3158 and ECSP_3159 and ECSP_3160 and ECSP_3161 and ECSP_3162

50. NADH dehydrogenase (demethylmenaquinone-8 & 0 protons)
   2-Demethylmenaquinone 8 + NADH + H+ -> 2-Demethylmenaquinol 8 + NAD+  (cytosol)
   Genes: ECSP_1411

51. NADPH Quinone Reductase (2-Demethylmenaquinone-8)
   2-Demethylmenaquinone 8 + H+ + NADPH -> 2-Demethylmenaquinol 8 + NADP+  (cytosol)
   Genes: ECSP_4001